EXC-STARCH-N27 in Roseicyclus elongatus
Subsystem of Roseibacterium-elongatum (paromita98/RECONSTRUCTION-OF-GENOME-SCALE-METABOLIC-MODEL), a genome-scale metabolic model of Roseicyclus elongatus. It holds 14 reactions and 19 genes.

reaction | equation | compartment | EC | gene rule | PMID
ATP phosphohydrolase (protein-secreting) | H2O + ATP => Phosphate + H+ + ADP | cytosol | 7.1.2.2, 3.6.3.14 | NZ_CP004372_1_1868873_1870408 or NZ_CP004372_1_2251931_2252971 or NZ_CP004372_1_2356449_2355784 or NZ_CP004372_1_2799823_2800569 or NZ_CP004372_1_2938859_2937786 | -
ATP phosphohydrolase (disaccharide-importing) | H2O [cytosol] + ATP [cytosol] + Amylotriose [extracellular space] => Phosphate [cytosol] + H+ [cytosol] + ADP [cytosol] + Amylotriose [cytosol] | several | 3.6.3.18, 7.5.2.2 | NZ_CP004372_1_1272860_1271799 or NZ_CP004372_1_2008251_2009174 or NZ_CP004372_1_209153_208107 or NZ_CP004372_1_2630637_2631644 or NZ_CP004372_1_2938859_2937909 or NZ_CP004372_1_3114388_3113309 or NZ_CP004372_1_3347840_3348862 or NZ_CP004372_1_3461674_3460730 or NZ_CP004372_1_709450_708461 | -
alpha-amylase | Starch <=> Dextrin | cytosol | 3.2.1.1 | NZ_CP004372_1_2940599_2938992 | -
alpha or beta glcosidase (acting on maltotridecaose) | Maltotridecaose-e0 + 6 H2O => D-Glucose + 6 Maltose | extracellular space | 3.2.1.1 | NZ_CP004372_1_2940599_2938992 | -
Maltose-ABC transport | H2O [cytosol] + ATP [cytosol] + Maltose [extracellular space] => Phosphate [cytosol] + H+ [cytosol] + Maltose [cytosol] + ADP [cytosol] | several | 3.6.3.18, 3.6.3.19, 3.A.1.1.- | NZ_CP004372_1_1272860_1271799 or NZ_CP004372_1_2008251_2009174 or NZ_CP004372_1_209153_208107 or NZ_CP004372_1_2630637_2631644 or NZ_CP004372_1_2938859_2937786 or NZ_CP004372_1_2944168_2942912 or NZ_CP004372_1_3050794_3049052 or NZ_CP004372_1_3114388_3113309 or NZ_CP004372_1_3347840_3348871 or NZ_CP004372_1_3461674_3460730 or NZ_CP004372_1_709450_708461 or NZ_CP004372_1_712528_711299 | -
alpha or beta glcosidase (acting on maltooctaose) | 3 H2O + Maltooctaose-e0 => 4 Maltose | extracellular space | 3.2.1.1 | NZ_CP004372_1_2940599_2938992 | -
alpha or beta glcosidase (acting on maltohexose) | 2 H2O + Maltohexaose-e0 => 3 Maltose | extracellular space | 3.2.1.1 | NZ_CP004372_1_2940599_2938992 | -
alpha or beta glcosidase (acting on maltoundecaose) | 5 H2O + Maltoundecaose-e0 => D-Glucose + 5 Maltose | extracellular space | 3.2.1.1 | NZ_CP004372_1_2940599_2938992 | -
gamma-amylase (exo, acting on n=27 starch) | 26 H2O + starch (n=27, 3xalpha1-6, 23xalpha1-4)-e0 => 27 D-Glucose | extracellular space | 3.2.1.3 | - | -
gamma-amylase (exo, acting on maltotridecaose) | Maltotridecaose-e0 + 12 H2O => 13 D-Glucose | extracellular space | 3.2.1.3 | - | -
gamma-amylase (exo, acting on Maltoundecaose) | 10 H2O + Maltoundecaose-e0 => 11 D-Glucose | extracellular space | 3.2.1.3 | - | -
gamma-amylase (exo, acting on Maltooctaose) | 7 H2O + Maltooctaose-e0 => 8 D-Glucose | extracellular space | 3.2.1.3 | - | -
gamma-amylase (exo, acting on Maltohexaose) | 5 H2O + Maltohexaose-e0 => 6 D-Glucose | extracellular space | 3.2.1.3 | - | -
gamma-amylase (exo, acting on n=19 starch) | 18 H2O + starch (n=19, 3xalpha1-6, 15xalpha1-4)-e0 => 19 D-Glucose | extracellular space | 3.2.1.3 | - | -

Genes: NZ_CP004372_1_1868873_1870408, NZ_CP004372_1_2251931_2252971, NZ_CP004372_1_2356449_2355784, NZ_CP004372_1_2799823_2800569, NZ_CP004372_1_2938859_2937786, NZ_CP004372_1_1272860_1271799, NZ_CP004372_1_2008251_2009174, NZ_CP004372_1_209153_208107, NZ_CP004372_1_2630637_2631644, NZ_CP004372_1_2944168_2942912, NZ_CP004372_1_3050794_3049052, NZ_CP004372_1_3114388_3113309, NZ_CP004372_1_3347840_3348871, NZ_CP004372_1_3461674_3460730, NZ_CP004372_1_709450_708461, NZ_CP004372_1_712528_711299, NZ_CP004372_1_2938859_2937909, NZ_CP004372_1_3347840_3348862, NZ_CP004372_1_2940599_2938992